Gut microbiome atlas model msp_0698: Phenylalanine, tyrosine and tryptophan biosynthesis
Organism: Faecalitalea cylindroides (metagenomic species pangenome msp_0698)
12 reactions.
The model file names no subsystems; reactions are grouped by the subsystem or pathway that their identifiers have in BiGG, VMH, KEGG or MetaCyc, so a group may be only a fragment of its pathway.

1. L-Arogenate hydro-lyase (decarboxylating) (rxn00490), EC 4.2.1.51, 4.2.1.91
   H+ + Pretyrosine -> H2O + CO2 + L-Phenylalanine  (cytosol)

2. L-Aspartate:2-oxoglutarate aminotransferase (rxn01270), EC 2.6.1.57, 2.6.1.78
   Oxaloacetate + Pretyrosine <-> L-Aspartate + Prephenate  (cytosol)

3. Prephenate hydro-lyase (decarboxylating) (rxn01000), EC 4.2.1.51, 4.2.1.91
   H+ + Prephenate -> H2O + CO2 + Phenylpyruvate  (cytosol)

4. Prephenate:NAD+ oxidoreductase(decarboxylating) (rxn01268), EC 1.3.1.12, 1.3.1.43, 1.3.1.52
   NAD + Prephenate -> NADH + CO2 + p-hydroxyphenylpyruvate  (cytosol)

5. Phosphoenolpyruvate:D-erythrose-4-phosphate (rxn01332), EC 2.5.1.54, 4.1.2.15
   H2O + Phosphoenolpyruvate + D-Erythrose4-phosphate -> Phosphate + H+ + DAHP  (cytosol)

6. 2-Dehydro-3-deoxy-D-arabino-heptonate 7-phosphate phosphate-lyase (rxn02212), EC 4.2.3.4, 4.6.1.3
   DAHP -> Phosphate + H+ + 5-Dehydroquinate  (cytosol)

7. 3-Dehydroquinate hydro-lyase (rxn02213), EC 4.2.1.10
   5-Dehydroquinate -> H2O + 3-Dehydroshikimate  (cytosol)

8. 3-Dehydroshikimate hydro-lyase (rxn01188), EC 4.2.1.-
   3-Dehydroshikimate -> H2O + Protocatechuate  (cytosol)

9. ATP:shikimate 3-phosphotransferase (rxn01739), EC 2.7.1.71
   ATP + Shikimate -> ADP + 3-phosphoshikimate  (cytosol)

10. Phosphoenolpyruvate:3-phosphoshikimate (rxn02476), EC 2.5.1.19
   Phosphoenolpyruvate + 3-phosphoshikimate <-> Phosphate + H+ + 5-O--1-Carboxyvinyl-3-phosphoshikimate  (cytosol)

11. 5-O-(1-Carboxyvinyl)-3-phosphoshikimate phosphate-lyase (rxn01255), EC 4.2.3.5
   5-O--1-Carboxyvinyl-3-phosphoshikimate -> Phosphate + H+ + Chorismate  (cytosol)

12. Chorismate pyruvatemutase (rxn01256), EC 5.4.99.5
   Chorismate -> Prephenate  (cytosol)